AGORA2 Escherichia coli PA34: Tetrahydrobiopterin metabolism
Organism: Escherichia coli PA34
3 reactions and 2 genes.

- 6,7-dihydrobiopterin + proton + Nicotinamide adenine dinucleotide - reduced => Nicotinamide adenine dinucleotide + 5,6,7,8-tetrahydrobiopterin in the cytosol. 6, 7-Dihydropteridine Reductase (EC 1.5.1.34), encoded by BD44_RS21335.
- GTP + Water => 7,8-dihydroneopterin 3-triphosphate(4-) + Formate + proton in the cytosol. GTP Cyclohydrolase I (EC 3.5.4.16), encoded by 1005505.3.2990_1.peg.
- 6,7-dihydrobiopterin + proton + Nicotinamide adenine dinucleotide phosphate - reduced => Nicotinamide adenine dinucleotide phosphate + 5,6,7,8-tetrahydrobiopterin in the cytosol. NADPH:6, 7-Dihydropteridine Oxidoreductase Ec:1.5.1.34, encoded by BD44_RS21335.